One subsystem of AGORA2 Enterococcus faecium H17243, a genome-scale metabolic model of Enterococcus faecium H17243, version 2.01: 7 reactions and 6 genes.

- L-malate + NAD+ ⇌ H+ + NADH + Oxaloacetate in the cytosol. Malate Dehydrogenase (EC 1.1.1.299, 1.1.1.37), encoded by 1157444.3.1546_38.peg or 1157444.3.1734_38.peg.
- ATP + Oxaloacetate ⇌ ADP + CO2 + Phosphoenolpyruvate in the cytosol. phosphoenolpyruvate carboxykinase (EC 4.1.1.49), encoded by SI7_RS05535.
- L-malate + NAD+ → CO2 + NADH + Pyruvate in the cytosol. malic enzyme (NAD) (EC 1.1.1.38), encoded by SI7_RS06555.
- Fumarate + Menaquinol 8 → Menaquinone 8 + Succinate in the cytosol. fumarate reductase (EC 1.3.99.1), encoded by 1157444.3.2023_22.peg.
- FAD + Succinate ⇌ FADH2 + Fumarate in the cytosol. succinate dehydrogenase (EC 1.3.5.2), encoded by SI7_RS06390.
- 2-Demethylmenaquinol 8 + Fumarate → 2-Demethylmenaquinone 8 + Succinate in the cytosol. fumarate reductase (EC 1.3.99.1), encoded by 1157444.3.2023_22.peg.
- Fumarate + Ubiquinol-8 → Ubiquinone-8 + Succinate in the cytosol. fumarate reductase (EC 1.3.99.1), no gene assigned.

Subsystem: Citric acid cycle